One subsystem of Nostoc-punctiforme (paromita98/RECONSTRUCTION-OF-GENOME-SCALE-METABOLIC-MODEL), a genome-scale metabolic model of Nostoc punctiforme: 3 reactions and 1 gene.

1. UDP-N-acetyl-D-glucosamine 2-epimerase, EC 5.1.3.14
   H2O + UDP-N-acetylglucosamine -> UDP + N-Acetyl-D-mannosamine  (cytosol)
   Genes: NC_010628_1_3128709_3127615

2. UDP-N-acetyl-D-glucosamine 2-epimerase, EC 5.1.3.14
   UDP-N-acetylglucosamine <-> UDP-N-acetyl-D-mannosamine  (cytosol)
   Genes: NC_010628_1_3128709_3127615

3. N-acetyl-D-mannosamine N-acetylmannosaminohydrolase, EC 5.1.3.14
   H2O + UDP-N-acetyl-D-mannosamine -> UDP + N-Acetyl-D-mannosamine  (cytosol)
   Genes: NC_010628_1_3128709_3127615

Subsystem: Escherichia coli serotype O:85/Salmonella enterica serotype O:17 O antigen biosynthesis